Lipoic acid metabolism - Pectobacterium atrosepticum 21A
KEGG pathway pato00785
Organism: Pectobacterium atrosepticum 21A (Prokaryotes > Bacteria > Enterobacteria > Pectobacterium)
The steps and any description are KEGG's general ones. This genome's genes are matched to them by orthology.
Class: Metabolism > Metabolism of cofactors and vitamins

Pyruvate oxidation, pyruvate => acetyl-CoA (module M00307, complete in this genome)
Step 1: Pyruvate + Thiamin diphosphate => 2-(alpha-Hydroxyethyl)thiamine diphosphate. Pyruvate + Thiamin diphosphate <=> 2-(alpha-Hydroxyethyl)thiamine diphosphate + CO2 (R00014, EC 1.2.4.1). Catalysed by pyruvate dehydrogenase E1 component: aceE (GZ59_37840).
Step 2: 2-(alpha-Hydroxyethyl)thiamine diphosphate + Enzyme N6-(lipoyl)lysine <=> [Dihydrolipoyllysine-residue acetyltransferase] S-acetyldihydrolipoyllysine + Thiamin diphosphate (R03270, EC 1.2.4.1). Catalysed by pyruvate dehydrogenase E1 component: aceE.
Step 3: [Dihydrolipoyllysine-residue acetyltransferase] S-acetyldihydrolipoyllysine => Acetyl-CoA + Enzyme N6-(dihydrolipoyl)lysine. Acetyl-CoA + Enzyme N6-(dihydrolipoyl)lysine <=> CoA + [Dihydrolipoyllysine-residue acetyltransferase] S-acetyldihydrolipoyllysine (R02569, EC 2.3.1.12). Catalysed by pyruvate dehydrogenase E2 component (dihydrolipoyllysine-residue acetyltransferase): GZ59_37830.
* Alternative to steps 1-3: Pyruvate => Acetyl-CoA. Pyruvate + CoA + NAD+ <=> Acetyl-CoA + CO2 + NADH + H+ (R00209, EC 1.2.1.104). Catalysed by pyruvate dehydrogenase E1 component: aceE; dihydrolipoyl dehydrogenase: lpdA (GZ59_37820); pyruvate dehydrogenase E2 component (dihydrolipoyllysine-residue acetyltransferase): GZ59_37830. Alternatively: 2 Reduced ferredoxin + Acetyl-CoA + CO2 + 2 H+ <=> 2 Oxidized ferredoxin + Pyruvate + CoA (R01196, EC 1.2.7.1). Catalysed by pyruvate-ferredoxin/flavodoxin oxidoreductase: GZ59_07290, nifJ (GZ59_29610). Alternatively: Pyruvate + CoA + Oxidized flavodoxin <=> Acetyl-CoA + CO2 + Reduced flavodoxin (R10866, EC 1.2.8.1). Catalysed by pyruvate-ferredoxin/flavodoxin oxidoreductase: GZ59_07290, nifJ.
Step 4: Enzyme N6-(dihydrolipoyl)lysine <=> Enzyme N6-(lipoyl)lysine. Enzyme N6-(dihydrolipoyl)lysine + NAD+ <=> Enzyme N6-(lipoyl)lysine + NADH + H+ (R07618, EC 1.8.1.4). Catalysed by dihydrolipoyl dehydrogenase: lpdA.

Lipoic acid biosynthesis, plants and bacteria, octanoyl-ACP => dihydrolipoyl-E2/H (module M00881, complete in this genome)
Step 1: Octanoyl-[acp] => [Lipoyl-carrier protein E2]-N6-octanoyl-L-lysine. Octanoyl-[acp] + Lipoyl-carrier protein E2 <=> [Lipoyl-carrier protein E2]-N6-octanoyl-L-lysine + Acyl-carrier protein (R12427, EC 2.3.1.181). Catalysed by lipoyl(octanoyl) transferase: lipB (GZ59_13250).
Step 2: [Lipoyl-carrier protein E2]-N6-octanoyl-L-lysine => Enzyme N6-(dihydrolipoyl)lysine. [Lipoyl-carrier protein E2]-N6-octanoyl-L-lysine + [Fe-S] cluster scaffold protein carrying a [4Fe-4S]2+ cluster + 2 S-Adenosyl-L-methionine + 2 Reduced [2Fe-2S] ferredoxin + 8 H+ <=> Enzyme N6-(dihydrolipoyl)lysine + [Fe-S] cluster scaffold protein + 2 Hydrogen sulfide + 4 Fe2+ + 2 L-Methionine + 2 5'-Deoxyadenosine + 2 Oxidized [2Fe-2S] ferredoxin (R12423, EC 2.8.1.8). Catalysed by lipoyl synthase: lipA (GZ59_13240).
Step 3: From the substrate of step 1: Octanoyl-[acp] => [Glycine cleavage system H]-N6-octanoyl-L-lysine. Octanoyl-[acp] + Glycine cleavage system H <=> [Glycine cleavage system H]-N6-octanoyl-L-lysine + Acyl-carrier protein (R12428, EC 2.3.1.181). Catalysed by lipoyl(octanoyl) transferase: lipB.
Step 4: [Glycine cleavage system H]-N6-octanoyl-L-lysine => Dihydrolipoylprotein. [Glycine cleavage system H]-N6-octanoyl-L-lysine + [Fe-S] cluster scaffold protein carrying a [4Fe-4S]2+ cluster + 2 S-Adenosyl-L-methionine + 2 Reduced [2Fe-2S] ferredoxin + 8 H+ <=> Dihydrolipoylprotein + [Fe-S] cluster scaffold protein + 2 Hydrogen sulfide + 4 Fe2+ + 2 L-Methionine + 2 5'-Deoxyadenosine + 2 Oxidized [2Fe-2S] ferredoxin (R12424, EC 2.8.1.8). Catalysed by lipoyl synthase: lipA.

Glycine cleavage system (module M00621, complete in this genome)
Step 1: Glycine + Lipoylprotein <=> [Protein]-S8-aminomethyldihydrolipoyllysine + CO2 (R03425, EC 1.4.4.2). Catalysed by glycine cleavage system P protein (glycine dehydrogenase): gcvP (GZ59_06520).
Step 2: [Protein]-S8-aminomethyldihydrolipoyllysine + Tetrahydrofolate <=> Dihydrolipoylprotein + 5,10-Methylenetetrahydrofolate + Ammonia (R04125, EC 2.1.2.10). Catalysed by glycine cleavage system T protein (aminomethyltransferase): gcvT (GZ59_06500).
Step 3: Dihydrolipoylprotein <=> Lipoylprotein. Dihydrolipoylprotein + NAD+ <=> Lipoylprotein + NADH + H+ (R03815, EC 1.8.1.4). Catalysed by dihydrolipoyl dehydrogenase: lpdA.
Step 4: From the substrate of step 2: Glycine + Tetrahydrofolate => Ammonia + 5,10-Methylenetetrahydrofolate. Glycine + Tetrahydrofolate + NAD+ <=> 5,10-Methylenetetrahydrofolate + Ammonia + CO2 + NADH + H+ (R01221, EC 1.4.1.27). Catalysed by glycine cleavage system P protein (glycine dehydrogenase): gcvP; dihydrolipoyl dehydrogenase: lpdA; glycine cleavage system T protein (aminomethyltransferase): gcvT; glycine cleavage system H protein: gcvH (GZ59_06510).

Further reactions
* 2-Oxoglutarate + Thiamin diphosphate => 3-Carboxy-1-hydroxypropyl-ThPP. 2-Oxoglutarate + Thiamin diphosphate <=> 3-Carboxy-1-hydroxypropyl-ThPP + CO2 (R00621, EC 1.2.4.2). Catalysed by 2-oxoglutarate dehydrogenase E1 component: sucA (GZ59_13930).
* 3-Carboxy-1-hydroxypropyl-ThPP + Enzyme N6-(lipoyl)lysine <=> [Dihydrolipoyllysine-residue succinyltransferase] S-succinyldihydrolipoyllysine + Thiamin diphosphate (R03316, EC 1.2.4.2). Catalysed by 2-oxoglutarate dehydrogenase E1 component: sucA.
* [Dihydrolipoyllysine-residue succinyltransferase] S-glutaryldihydrolipoyllysine => Enzyme N6-(dihydrolipoyl)lysine + Glutaryl-CoA. Glutaryl-CoA + Enzyme N6-(dihydrolipoyl)lysine <=> CoA + [Dihydrolipoyllysine-residue succinyltransferase] S-glutaryldihydrolipoyllysine (R02571, EC 2.3.1.61). Catalysed by 2-oxoglutarate dehydrogenase E2 component (dihydrolipoamide succinyltransferase): sucB (GZ59_13940).
* [Dihydrolipoyllysine-residue succinyltransferase] S-succinyldihydrolipoyllysine => Succinyl-CoA + Enzyme N6-(dihydrolipoyl)lysine. Succinyl-CoA + Enzyme N6-(dihydrolipoyl)lysine <=> CoA + [Dihydrolipoyllysine-residue succinyltransferase] S-succinyldihydrolipoyllysine (R02570, EC 2.3.1.61). Catalysed by 2-oxoglutarate dehydrogenase E2 component (dihydrolipoamide succinyltransferase): sucB.

Modules complete in this genome
* Glycine cleavage system (M00621)
* Pyruvate oxidation, pyruvate => acetyl-CoA (M00307)
* Lipoic acid biosynthesis, plants and bacteria, octanoyl-ACP => dihydrolipoyl-E2/H (M00881)
